AGORA2 Bacillus atrophaeus C89: Glycerophospholipid metabolism (part 2 of 2)
Organism: Bacillus atrophaeus C89
198 reactions and 76 genes.

reaction | equation | compartment | EC | gene rule | PMID
isotetradecanoyl-1-acylglycerol-3-phosphate O-acyltransferase | 1-isotetradecanoyl-sn-glycerol 3-phosphate (12-methyl-tridecanoyl, iso-C14) + fa1coa,Iso-C14:0 CoA Isotetradecanoyl-CoA -> Coenzyme A + proton + 1,2-diisotetradecanoyl-sn-glycerol 3-phosphate (12-methyl-tridecanoyl, iso-C14) | cytosol | 2.3.1.51 | UY9_RS13360 or AAHT65_RS12060 | -
isotetradecanoyl-phosphatidate cytidylyltransferase | CTP + proton + 1,2-diisotetradecanoyl-sn-glycerol 3-phosphate (12-methyl-tridecanoyl, iso-C14) -> CDP-1,2-diisotetradecanoylglycerol (12-methyl-tridecanoyl, iso-C14) + Diphosphate | cytosol | 2.7.7.41 | WP_003328909.1 or UY9_RS19380 | -
isotetradecanoyl-CDPdiacylglycerolsn-glycerol-3-phosphate 3-phosphatidyltransferase | CDP-1,2-diisotetradecanoylglycerol (12-methyl-tridecanoyl, iso-C14) + Glycerol 3-phosphate -> CMP + proton + Phosphatidylglycerophosphate (12-methyltridecanoyl, iso-C14) | cytosol | 2.7.8.5 | UY9_RS19200 or pgsA | -
isotetradecanoyl-Phosphatidylglycerophosphate phosphohydrolase | Water + Phosphatidylglycerophosphate (12-methyltridecanoyl, iso-C14) -> Phosphatidylglycerol (12-methyltridecanoyl, iso-C14) + hydrogenphosphate | cytosol | 3.1.3.27 | AAHT65_RS01945 or WP_003325703.1 | -
isotetradecanoyl-CDPdiacylglycerol-serine O-phosphatidyltransferase | CDP-1,2-diisotetradecanoylglycerol (12-methyl-tridecanoyl, iso-C14) + L-serine -> CMP + proton + Phosphatidylserine (12-methyl-tridecanoyl, iso-C14) | cytosol | 2.7.8.8 | pssA or UY9_RS14240 | -
isotetradecanoyl-phosphatidylserine decarboxylase | proton + Phosphatidylserine (12-methyl-tridecanoyl, iso-C14) -> Carbon dioxide + Phosphatidylethanolamine (12-methyl-tridecanoyl, iso-C14) | cytosol | 4.1.1.65 | UY9_RS14250 or WP_003327937.1 | -
isopentadecanoyl-glycerol-3-phosphate O-acyltransferase | Glycerol 3-phosphate + proton + fa3coa,Iso-C15:0 CoA Isopentadecanoyl-CoA -> 1-isopentadecanoyl-sn-glycerol 3-phosphate (13-methyl-tetradecanoyl, iso-C15) + Coenzyme A | cytosol | 2.3.1.15 | UY9_RS18590 and UY9_RS19705 | -
isopentadecanoyl-1-acylglycerol-3-phosphate O-acyltransferase | 1-isopentadecanoyl-sn-glycerol 3-phosphate (13-methyl-tetradecanoyl, iso-C15) + fa3coa,Iso-C15:0 CoA Isopentadecanoyl-CoA -> Coenzyme A + proton + 1,2-diisopentadecanoyl-sn-glycerol 3-phosphate (13-methyl-tetradecanoyl, iso-C15) | cytosol | 2.3.1.51 | UY9_RS13360 or AAHT65_RS12060 | -
isopentadecanoyl-phosphatidate cytidylyltransferase | CTP + proton + 1,2-diisopentadecanoyl-sn-glycerol 3-phosphate (13-methyl-tetradecanoyl, iso-C15) -> CDP-1,2-diisopentadecanoylglycerol (13-methyl-tetradecanoyl, iso-C15) + Diphosphate | cytosol | 2.7.7.41 | WP_003328909.1 or UY9_RS19380 | -
isopentadecanoyl-CDPdiacylglycerolsn-glycerol-3-phosphate 3-phosphatidyltransferase | CDP-1,2-diisopentadecanoylglycerol (13-methyl-tetradecanoyl, iso-C15) + Glycerol 3-phosphate -> CMP + proton + Phosphatidylglycerophosphate (13-methyltetradecanoyl, iso-C15) | cytosol | 2.7.8.5 | pgsA or UY9_RS19200 | -
isopentadecanoyl-Phosphatidylglycerophosphate phosphohydrolase | Water + Phosphatidylglycerophosphate (13-methyltetradecanoyl, iso-C15) -> Phosphatidylglycerol (13-methyltetradecanoyl, iso-C15) + hydrogenphosphate | cytosol | 3.1.3.27 | AAHT65_RS01945 or WP_003325703.1 | -
isopentadecanoyl-CDPdiacylglycerol-serine O-phosphatidyltransferase | CDP-1,2-diisopentadecanoylglycerol (13-methyl-tetradecanoyl, iso-C15) + L-serine -> CMP + proton + Phosphatidylserine (13-methyl-tetradecanoyl, iso-C15) | cytosol | 2.7.8.8 | UY9_RS14240 or pssA | -
isopentadecanoyl-phosphatidylserine decarboxylase | proton + Phosphatidylserine (13-methyl-tetradecanoyl, iso-C15) -> Carbon dioxide + Phosphatidylethanolamine (13-methyl-tetradecanoyl, iso-C15) | cytosol | 4.1.1.65 | UY9_RS14250 or WP_003327937.1 | -
isohexadecanoyl-glycerol-3-phosphate O-acyltransferase | Glycerol 3-phosphate + proton + fa6coa,Iso-C16:0 CoA Isohexadecanoyl-CoA -> 1-isohexadecanoyl-sn-glycerol 3-phosphate (14-methyl-pentadecanoyl, iso-C16) + Coenzyme A | cytosol | 2.3.1.15 | UY9_RS18590 and UY9_RS19705 | -
isohexadecanoyl-1-acylglycerol-3-phosphate O-acyltransferase | 1-isohexadecanoyl-sn-glycerol 3-phosphate (14-methyl-pentadecanoyl, iso-C16) + fa6coa,Iso-C16:0 CoA Isohexadecanoyl-CoA -> Coenzyme A + proton + 1,2-diisohexadecanoyl-sn-glycerol 3-phosphate (14-methyl-pentadecanoyl, iso-C16) | cytosol | 2.3.1.51 | AAHT65_RS12060 or UY9_RS13360 | -
isohexadecanoyl-phosphatidate cytidylyltransferase | CTP + proton + 1,2-diisohexadecanoyl-sn-glycerol 3-phosphate (14-methyl-pentadecanoyl, iso-C16) -> CDP-1,2-diisohexadecanoylglycerol (14-methyl-pentadecanoyl, iso-C16) + Diphosphate | cytosol | 2.7.7.41 | WP_003328909.1 or UY9_RS19380 | -
isohexadecanoyl-CDPdiacylglycerolsn-glycerol-3-phosphate 3-phosphatidyltransferase | CDP-1,2-diisohexadecanoylglycerol (14-methyl-pentadecanoyl, iso-C16) + Glycerol 3-phosphate -> CMP + proton + Phosphatidylglycerophosphate (14-methylpentadecanoyl, iso-C16) | cytosol | 2.7.8.5 | pgsA or UY9_RS19200 | -
isohexadecanoyl-Phosphatidylglycerophosphate phosphohydrolase | Water + Phosphatidylglycerophosphate (14-methylpentadecanoyl, iso-C16) -> Phosphatidylglycerol (14-methylpentadecanoyl, iso-C16) + hydrogenphosphate | cytosol | 3.1.3.27 | WP_003325703.1 or AAHT65_RS01945 | -
isohexadecanoyl-CDPdiacylglycerol-serine O-phosphatidyltransferase | CDP-1,2-diisohexadecanoylglycerol (14-methyl-pentadecanoyl, iso-C16) + L-serine -> CMP + proton + Phosphatidylserine (14-methyl-pentadecanoyl, iso-C16) | cytosol | 2.7.8.8 | pssA or UY9_RS14240 | -
isohexadecanoyl-phosphatidylserine decarboxylase | proton + Phosphatidylserine (14-methyl-pentadecanoyl, iso-C16) -> Carbon dioxide + Phosphatidylethanolamine (14-methyl-pentadecanoyl, iso-C16) | cytosol | 4.1.1.65 | UY9_RS14250 or WP_003327937.1 | -
isoheptadecanoyl-glycerol-3-phosphate O-acyltransferase | Glycerol 3-phosphate + fa11coa, Iso-C17:0 CoA Isoheptadecanoyl-CoA -> 1-isoheptadecanoyl-sn-glycerol 3-phosphate (15-methyl-hexadecanoyl, iso-C17) + Coenzyme A | cytosol | 2.3.1.15 | UY9_RS18590 and UY9_RS19705 | -
isoheptadecanoyl-1-acylglycerol-3-phosphate O-acyltransferase | 1-isoheptadecanoyl-sn-glycerol 3-phosphate (15-methyl-hexadecanoyl, iso-C17) + fa11coa, Iso-C17:0 CoA Isoheptadecanoyl-CoA -> Coenzyme A + 1,2-diisoheptadecanoyl-sn-glycerol 3-phosphate (15-methyl-hexadecanoyl, iso-C17) | cytosol | 2.3.1.51 | AAHT65_RS12060 or UY9_RS13360 | -
isoheptadecanoyl-phosphatidate cytidylyltransferase | CTP + proton + 1,2-diisoheptadecanoyl-sn-glycerol 3-phosphate (15-methyl-hexadecanoyl, iso-C17) -> CDP-1,2-diisoheptadecanoylglycerol (15-methyl-hexadecanoyl, iso-C17) + Diphosphate | cytosol | 2.7.7.41 | WP_003328909.1 or UY9_RS19380 | -
isoheptadecanoyl-CDPdiacylglycerolsn-glycerol-3-phosphate 3-phosphatidyltransferase | CDP-1,2-diisoheptadecanoylglycerol (15-methyl-hexadecanoyl, iso-C17) + Glycerol 3-phosphate -> CMP + proton + Phosphatidylglycerophosphate (15-methyl-hexadecanoyl, iso-C17) | cytosol | 2.7.8.5 | UY9_RS19200 or pgsA | -
isoheptadecanoyl-Phosphatidylglycerophosphate phosphohydrolase | Water + Phosphatidylglycerophosphate (15-methyl-hexadecanoyl, iso-C17) -> Phosphatidylglycerol (15-methyl-hexadecanoyl, iso-C17) + hydrogenphosphate | cytosol | 3.1.3.27 | WP_003325703.1 or AAHT65_RS01945 | -
isoheptadecanoyl-CDPdiacylglycerol-serine O-phosphatidyltransferase | CDP-1,2-diisoheptadecanoylglycerol (15-methyl-hexadecanoyl, iso-C17) + L-serine -> CMP + proton + Phosphatidylserine (15-methyl-hexadecanoyl, iso-C17) | cytosol | 2.7.8.8 | pssA or UY9_RS14240 | -
isoheptadecanoyl-phosphatidylserine decarboxylase | proton + Phosphatidylserine (15-methyl-hexadecanoyl, iso-C17) -> Carbon dioxide + Phosphatidylethanolamine (15-methyl-hexadecanoyl, iso-C17) | cytosol | 4.1.1.65 | WP_003327937.1 or UY9_RS14250 | -
glycerol-3-phosphate cytidylyltransferase | CTP + Glycerol 3-phosphate + proton -> CDPglycerol + Diphosphate | cytosol | 2.7.7.39 | UY9_RS08520 or UY9_RS14190 or WP_003326687.1 or WP_003327921.1 | -
Glycerol-3-Phosphate Dehydrogenase (NAD) | Glycerol 3-phosphate + Nicotinamide adenine dinucleotide <-> Dihydroxyacetone phosphate + proton + Nicotinamide adenine dinucleotide - reduced | cytosol | 1.1.1.94 | UY9_RS03905 or UY9_RS03905 | -
Alkaline Phosphatase | Dihydroxyacetone phosphate + Water -> glycerone + hydrogenphosphate | cytosol | 3.1.3.1 | WP_034718108.1 or WP_003327819.1 or UY9_RS13445 or UY9_RS18795 or WP_003327981.1 | -
Acyl-CoA:glycerone-phosphate O-acyltransferase | Acyl coenzyme A + Dihydroxyacetone phosphate <-> 1-acylglycerone 3-phosphate(2-) + Coenzyme A + proton | cytosol | - | metA or UY9_RS04365 | -
glycerol-3-phosphate dehydrogenase (NADP) | Glycerol 3-phosphate + Nicotinamide adenine dinucleotide phosphate -> Dihydroxyacetone phosphate + proton + Nicotinamide adenine dinucleotide phosphate - reduced | cytosol | 1.1.1.94 | UY9_RS03905 or UY9_RS03905 | -
glycerol-3-phosphate dehydrogenase (ubiquinone-8) | Glycerol 3-phosphate + Ubiquinone-8 -> Dihydroxyacetone phosphate + Ubiquinol-8 | cytosol | 1.1.99.5 | WP_004429747.1 or WP_003327831.1 | -
glycerol-3-phosphate dehydrogenase (menaquinone-8) | Glycerol 3-phosphate + Menaquinone 8 -> Dihydroxyacetone phosphate + Menaquinol 8 | cytosol | 1.1.99.5 | UY9_RS13500 | -
glycerol-3-phosphate dehydrogenase (demethylmenaquinone-8) | 2-Demethylmenaquinone 8 + Glycerol 3-phosphate -> 2-Demethylmenaquinol 8 + Dihydroxyacetone phosphate | cytosol | 1.1.99.5 | UY9_RS13500 | -
glycerol 3 phosphate dehydrogenase FAD irreversible | Flavin adenine dinucleotide oxidized + Glycerol 3-phosphate -> Dihydroxyacetone phosphate + Flavin adenine dinucleotide reduced | cytosol | - | UY9_RS13500 or (WP_003327831.1 or WP_004429747.1) | -
Phosphatidylserine syntase (n-C14:0) | CDP-1,2-ditetradecanoylglycerol + L-serine -> CMP + proton + phosphatidylserine (ditetradecanoyl, n-C14:0) | cytosol | 2.7.8.8 | UY9_RS14240 or pssA | -
Phosphatidylserine decarboxylase (n-C14:0) | proton + phosphatidylserine (ditetradecanoyl, n-C14:0) -> Carbon dioxide + phosphatidylethanolamine (ditetradecanoyl, n-C14:0) | cytosol | 4.1.1.65 | UY9_RS14250 or WP_003327937.1 | -
anteisopentadecanoyl-UDP-glucosyltransferase (monoglucosyl) | 1,2-Dianteisopentadecanoyl-sn-glycerol + UDPglucose <-> proton + Monoglucosyl-1,2 dianteisopentadecanoylglycerol + UDP | cytosol | - | UY9_RS11465 or UY9_RS04360 | -
anteisopentadecanoyl-UDP-glucosyltransferase (diglucosyl) | Monoglucosyl-1,2 dianteisopentadecanoylglycerol + UDPglucose <-> Diglucosyl-1,2 dianteisopentadecanoylglycerol + proton + UDP | cytosol | - | UY9_RS11465 or UY9_RS04360 | -
apolipoprotein N acyl transferase | Acetyl-CoA + Water + 2,3,4,5-Tetrahydrodipicolinate <-> N Acetyl L 2 amino 6 oxopimelate + Coenzyme A | cytosol | 2.3.1.- | 334727.3.2355.peg | -
6-carboxyhexanoate-CoA ligase | ATP + Coenzyme A + Pimelate -> AMP + Pimeloyl-CoA + Diphosphate | cytosol | 6.2.1.14 | - | -
CTP:D-fructose-6-phosphate 1-phosphotransferase | CTP + D-Fructose 6-phosphate <-> CDP + D-Fructose 1,6-bisphosphate + proton | cytosol | - | UY9_RS14935 or WP_003328098.1 or UY9_RS03505 or UY9_RS14930 | -
diacylglycerol kinase (n-C12:0) | 1,2-Diacyl-sn-glycerol (didodecanoyl, n-C12:0) + ATP -> ADP + proton + 1,2-didodecanoyl-sn-glycerol 3-phosphate | cytosol | 2.7.1.107 | UY9_RS02270 or AAHT65_RS10620 | -
diacylglycerol kinase (n-C14:0) | 1,2-Diacyl-sn-glycerol (ditetradecanoyl, n-C14:0) + ATP -> ADP + proton + 1,2-ditetradecanoyl-sn-glycerol 3-phosphate | cytosol | 2.7.1.107 | UY9_RS02270 or AAHT65_RS10620 | -
diacylglycerol kinase (n-C14:1) | 1,2-Diacyl-sn-glycerol (ditetradec-7-enoyl, n-C14:1) + ATP -> ADP + proton + 1,2-ditetradec-7-enoyl-sn-glycerol 3-phosphate | cytosol | 2.7.1.107 | UY9_RS02270 or AAHT65_RS10620 | -
diacylglycerol kinase (n-C16:0) | 1,2-Diacyl-sn-glycerol (dihexadecanoyl, n-C16:0) + ATP -> ADP + proton + 1,2-dihexadecanoyl-sn-glycerol 3-phosphate | cytosol | 2.7.1.107 | UY9_RS02270 or AAHT65_RS10620 | -
diacylglycerol kinase (n-C16:1) | 1,2-Diacyl-sn-glycerol (dihexadec-9-enoyl, n-C16:1) + ATP -> ADP + proton + 1,2-dihexadec-9-enoyl-sn-glycerol 3-phosphate | cytosol | 2.7.1.107 | UY9_RS02270 or AAHT65_RS10620 | -
diacylglycerol kinase (n-C18:0) | 1,2-Diacyl-sn-glycerol (dioctadecanoyl, n-C18:0) + ATP -> ADP + proton + 1,2-dioctadecanoyl-sn-glycerol 3-phosphate | cytosol | 2.7.1.107 | AAHT65_RS10620 or UY9_RS02270 | -
diacylglycerol kinase (n-C18:1) | 1,2-Diacyl-sn-glycerol (dioctadec-11-enoyl, n-C18:1) + ATP -> ADP + proton + 1,2-dioctadec-11-enoyl-sn-glycerol 3-phosphate | cytosol | 2.7.1.107 | UY9_RS02270 or AAHT65_RS10620 | -
Ethanolamine-Phosphate Cytidylyltransferase | (2-Aminoethyl)phosphonate + CTP + proton -> CMP-2-aminoethylphosphonate + Diphosphate | cytosol | 2.7.7.14 | UY9_RS02095 | -
Glycerophosphodiester Phosphodiesterase (Glycerophosphocholine) | sn-Glycero-3-phosphocholine + Water -> Choline + Glycerol 3-phosphate + proton | cytosol | 3.1.4.2, 3.1.4.46 | (WP_003325865.1 or UY9_RS02830 or WP_003327908.1 or UY9_RS05045 or UY9_RS13320 or WP_003327790.1) or UY9_RS14145 | -
Choline dehydrogenase (NADP) | Choline + Nicotinamide adenine dinucleotide phosphate <-> betaine aldehyde + proton + Nicotinamide adenine dinucleotide phosphate - reduced | cytosol | - | UY9_RS05655 or WP_003327856.1 or WP_003327930.1 or WP_003326009.1 or WP_003327219.1 | -
Phosphatidylcholine:Sterol O-Acyltransferase | cholesterol + Phosphatidylcholine -> lysophosphatidylcholine + cholesterol ester | cytosol | 2.3.1.43 | WP_003328861.1 or WP_003324989.1 or UY9_RS00380 | -
Lysolecithin 2,3-acylmutase | 2-Acyl-Sn-Glycero-3-Phosphocholine <-> lysophosphatidylcholine | cytosol | - | glmM or UY9_RS14015 | -
anteisoheptadecanoyl-Diacylglycerol kinase | 1,2-Dianteisoheptadecanoyl-sn-glycerol + ATP -> ADP + proton + 1,2-dianteisoheptadecanoyl-sn-glycerol 3-phosphate (14-methyl-hexadecanoyl, anteiso-C17) | cytosol | 2.7.1.107 | AAHT65_RS10620 or UY9_RS02270 | -
anteisopentadecanoyl-Diacylglycerol kinase | 1,2-Dianteisopentadecanoyl-sn-glycerol + ATP -> ADP + proton + 1,2-dianteisopentadecanoyl-sn-glycerol 3-phosphate (12-methyl-tetradecanoyl, anteiso-C15) | cytosol | 2.7.1.107 | UY9_RS02270 or AAHT65_RS10620 | -
isoheptadecanoyl-Diacylglycerol kinase | 1,2-Diisoheptadecanoyl-sn-glycerol + ATP -> ADP + proton + 1,2-diisoheptadecanoyl-sn-glycerol 3-phosphate (15-methyl-hexadecanoyl, iso-C17) | cytosol | 2.7.1.107 | AAHT65_RS10620 or UY9_RS02270 | -
isohexadecanoyl-Diacylglycerol kinase | 1,2-Diisohexadecanoyl-sn-glycerol + ATP -> ADP + proton + 1,2-diisohexadecanoyl-sn-glycerol 3-phosphate (14-methyl-pentadecanoyl, iso-C16) | cytosol | 2.7.1.107 | AAHT65_RS10620 or UY9_RS02270 | -
isopentadecanoyl-Diacylglycerol kinase | 1,2-Diisopentadecanoyl-sn-glycerol + ATP -> ADP + proton + 1,2-diisopentadecanoyl-sn-glycerol 3-phosphate (13-methyl-tetradecanoyl, iso-C15) | cytosol | 2.7.1.107 | UY9_RS02270 or AAHT65_RS10620 | -
isotetradecanoyl-Diacylglycerol kinase | 1,2-Diisotetradecanoyl-sn-glycerol + ATP -> ADP + proton + 1,2-diisotetradecanoyl-sn-glycerol 3-phosphate (12-methyl-tridecanoyl, iso-C14) | cytosol | 2.7.1.107 | UY9_RS02270 or AAHT65_RS10620 | -
Lysophospholipase L1 (2-acylglycerophosphoethanolamine, n-C12:0) | 1-Acyl-sn-glycero-3-phosphoethanolamine (n-C12:0) + Water -> laurate + sn-Glycero-3-phosphoethanolamine + proton | cytosol | 3.1.1.5 | UY9_RS00250 | -
Glycerophosphodiester phosphodiesterase (Glycerophosphoethanolamine) | sn-Glycero-3-phosphoethanolamine + Water -> Ethanolamine + Glycerol 3-phosphate + proton | cytosol | 3.1.4.46 | (WP_003327790.1 or WP_003327908.1 or UY9_RS05045 or UY9_RS13320 or UY9_RS02830 or WP_003325865.1) or UY9_RS14145 | -
Lysophospholipase L1 (2-acylglycerophosphoethanolamine, n-C14:0) | 1-Acyl-sn-glycero-3-phosphoethanolamine (n-C14:0) + Water -> sn-Glycero-3-phosphoethanolamine + proton + tetradecanoate (n-C14:0) | cytosol | 3.1.1.5 | UY9_RS00250 | -
Lysophospholipase L1 (2-acylglycerophosphoethanolamine, n-C14:1) | 1-Acyl-sn-glycero-3-phosphoethanolamine (n-C14:1) + Water -> sn-Glycero-3-phosphoethanolamine + proton + tetradecenoate (n-C14:1) | cytosol | 3.1.1.5 | UY9_RS00250 | -
Lysophospholipase L1 (2-acylglycerophosphoethanolamine, n-C16:0) | 1-Acyl-sn-glycero-3-phosphoethanolamine (n-C16:0) + Water -> sn-Glycero-3-phosphoethanolamine + proton + Hexadecanoate (n-C16:0) | cytosol | 3.1.1.5 | UY9_RS00250 | -
Lysophospholipase L1 (2-acylglycerophosphoethanolamine, n-C16:1) | 1-Acyl-sn-glycero-3-phosphoethanolamine (n-C16:1) + Water -> sn-Glycero-3-phosphoethanolamine + proton + Hexadecenoate (n-C16:1) | cytosol | 3.1.1.5 | UY9_RS00250 | -
Lysophospholipase L1 (2-acylglycerophosphoethanolamine, n-C18:0) | 1-Acyl-sn-glycero-3-phosphoethanolamine (n-C18:0) + Water -> sn-Glycero-3-phosphoethanolamine + proton + octadecanoate (n-C18:0) | cytosol | 3.1.1.5 | UY9_RS00250 | -
Lysophospholipase L1 (2-acylglycerophosphoethanolamine, n-C18:1) | 1-Acyl-sn-glycero-3-phosphoethanolamine (n-C18:1) + Water -> sn-Glycero-3-phosphoethanolamine + proton + octadecenoate (n-C18:1) | cytosol | 3.1.1.5 | UY9_RS00250 | -
Lysophospholipase L1 (2-acylglycerophosphoglycerol, n-C12:0) | 1-Acyl-sn-glycero-3-phosphoglycerol (n-C12:0) + Water -> laurate + Glycerophosphoglycerol + proton | cytosol | 3.1.1.5 | UY9_RS00250 | -
Glycerophosphodiester phosphodiesterase (Glycerophosphoglycerol) | Glycerophosphoglycerol + Water -> Glycerol 3-phosphate + Glycerol + proton | cytosol | 3.1.4.46 | (UY9_RS02830 or WP_003325865.1 or WP_003327790.1 or UY9_RS05045 or WP_003327908.1 or UY9_RS13320) or UY9_RS14145 | -
Lysophospholipase L1 (2-acylglycerophosphoglycerol, n-C14:0) | 1-Acyl-sn-glycero-3-phosphoglycerol (n-C14:0) + Water -> Glycerophosphoglycerol + proton + tetradecanoate (n-C14:0) | cytosol | 3.1.1.5 | UY9_RS00250 | -
Lysophospholipase L1 (2-acylglycerophosphoglycerol, n-C14:1) | 1-Acyl-sn-glycero-3-phosphoglycerol (n-C14:1) + Water -> Glycerophosphoglycerol + proton + tetradecenoate (n-C14:1) | cytosol | 3.1.1.5 | UY9_RS00250 | -
Lysophospholipase L1 (2-acylglycerophosphoglycerol, n-C16:0) | 1-Acyl-sn-glycero-3-phosphoglycerol (n-C16:0) + Water -> Glycerophosphoglycerol + proton + Hexadecanoate (n-C16:0) | cytosol | 3.1.1.5 | UY9_RS00250 | -
Lysophospholipase L1 (2-acylglycerophosphoglycerol, n-C16:1) | 1-Acyl-sn-glycero-3-phosphoglycerol (n-C16:1) + Water -> Glycerophosphoglycerol + proton + Hexadecenoate (n-C16:1) | cytosol | 3.1.1.5 | UY9_RS00250 | -
Lysophospholipase L1 (2-acylglycerophosphoglycerol, n-C18:0) | 1-Acyl-sn-glycero-3-phosphoglycerol (n-C18:0) + Water -> Glycerophosphoglycerol + proton + octadecanoate (n-C18:0) | cytosol | 3.1.1.5 | UY9_RS00250 | -
Lysophospholipase L1 (2-acylglycerophosphoglycerol, n-C18:1) | 1-Acyl-sn-glycero-3-phosphoglycerol (n-C18:1) + Water -> Glycerophosphoglycerol + proton + octadecenoate (n-C18:1) | cytosol | 3.1.1.5 | UY9_RS00250 | -
Lysophospholipase L2 (2-acylglycerophosphotidate, n-C12:0) | 2-dodecanoyl-sn-glycerol 3-phosphate + Water -> laurate + Glycerol 3-phosphate + 2 proton | cytosol | 3.1.1.5 | UY9_RS00250 | -
Lysophospholipase L2 (2-acylglycerophosphotidate, n-C14:0) | 2-tetradecanoyl-sn-glycerol 3-phosphate + Water -> Glycerol 3-phosphate + 2 proton + tetradecanoate (n-C14:0) | cytosol | 3.1.1.5 | UY9_RS00250 | -
Lysophospholipase L2 (2-acylglycerophosphotidate, n-C14:1) | 2-tetradec-7-enoyl-sn-glycerol 3-phosphate + Water -> Glycerol 3-phosphate + 2 proton + tetradecenoate (n-C14:1) | cytosol | 3.1.1.5 | UY9_RS00250 | -
Lysophospholipase L2 (2-acylglycerophosphotidate, n-C16:0) | 2-hexadecanoyl-sn-glycerol 3-phosphate + Water -> Glycerol 3-phosphate + 2 proton + Hexadecanoate (n-C16:0) | cytosol | 3.1.1.5 | UY9_RS00250 | -
Lysophospholipase L2 (2-acylglycerophosphotidate, n-C16:1) | 2-hexadec-9-enoyl-sn-glycerol 3-phosphate + Water -> Glycerol 3-phosphate + 2 proton + Hexadecenoate (n-C16:1) | cytosol | 3.1.1.5 | UY9_RS00250 | -
Lysophospholipase L2 (2-acylglycerophosphotidate, n-C18:0) | 2-octadecanoyl-sn-glycerol 3-phosphate + Water -> Glycerol 3-phosphate + 2 proton + octadecanoate (n-C18:0) | cytosol | 3.1.1.5 | UY9_RS00250 | -
Lysophospholipase L2 (2-acylglycerophosphotidate, n-C18:1) | 2-octadec-11-enoyl-sn-glycerol 3-phosphate + Water -> Glycerol 3-phosphate + 2 proton + octadecenoate (n-C18:1) | cytosol | 3.1.1.5 | UY9_RS00250 | -
Lysophospholipase L2 (2-acylglycerophosphoethanolamine, n-C12:0) | 2-Acyl-sn-glycero-3-phosphoethanolamine (n-C12:0) + Water -> laurate + sn-Glycero-3-phosphoethanolamine + proton | cytosol | 3.1.1.5 | UY9_RS00250 | -
Lysophospholipase L2 (2-acylglycerophosphoethanolamine, n-C14:0) | 2-Acyl-sn-glycero-3-phosphoethanolamine (n-C14:0) + Water -> sn-Glycero-3-phosphoethanolamine + proton + tetradecanoate (n-C14:0) | cytosol | 3.1.1.5 | UY9_RS00250 | -
Lysophospholipase L2 (2-acylglycerophosphoethanolamine, n-C14:1) | 2-Acyl-sn-glycero-3-phosphoethanolamine (n-C14:1) + Water -> sn-Glycero-3-phosphoethanolamine + proton + tetradecenoate (n-C14:1) | cytosol | 3.1.1.5 | UY9_RS00250 | -
Lysophospholipase L2 (2-acylglycerophosphoethanolamine, n-C16:0) | 2-Acyl-sn-glycero-3-phosphoethanolamine (n-C16:0) + Water -> sn-Glycero-3-phosphoethanolamine + proton + Hexadecanoate (n-C16:0) | cytosol | 3.1.1.5 | UY9_RS00250 | -
Lysophospholipase L2 (2-acylglycerophosphoethanolamine, n-C16:1) | 2-Acyl-sn-glycero-3-phosphoethanolamine (n-C16:1) + Water -> sn-Glycero-3-phosphoethanolamine + proton + Hexadecenoate (n-C16:1) | cytosol | 3.1.1.5 | UY9_RS00250 | -
Lysophospholipase L2 (2-acylglycerophosphoethanolamine, n-C18:0) | 2-Acyl-sn-glycero-3-phosphoethanolamine (n-C18:0) + Water -> sn-Glycero-3-phosphoethanolamine + proton + octadecanoate (n-C18:0) | cytosol | 3.1.1.5 | UY9_RS00250 | -
Lysophospholipase L2 (2-acylglycerophosphoethanolamine, n-C18:1) | 2-Acyl-sn-glycero-3-phosphoethanolamine (n-C18:1) + Water -> sn-Glycero-3-phosphoethanolamine + proton + octadecenoate (n-C18:1) | cytosol | 3.1.1.5 | UY9_RS00250 | -
Lysophospholipase L2 (2-acylglycerophosphoglycerol, n-C12:0) | 2-Acyl-sn-glycero-3-phosphoglycerol (n-C12:0) + Water -> laurate + Glycerophosphoglycerol + proton | cytosol | 3.1.1.5 | UY9_RS00250 | -
Lysophospholipase L2 (2-acylglycerophosphoglycerol, n-C14:0) | 2-Acyl-sn-glycero-3-phosphoglycerol (n-C14:0) + Water -> Glycerophosphoglycerol + proton + tetradecanoate (n-C14:0) | cytosol | 3.1.1.5 | UY9_RS00250 | -
Lysophospholipase L2 (2-acylglycerophosphoglycerol, n-C14:1) | 2-Acyl-sn-glycero-3-phosphoglycerol (n-C14:1) + Water -> Glycerophosphoglycerol + proton + tetradecenoate (n-C14:1) | cytosol | 3.1.1.5 | UY9_RS00250 | -
Lysophospholipase L2 (2-acylglycerophosphoglycerol, n-C16:0) | 2-Acyl-sn-glycero-3-phosphoglycerol (n-C16:0) + Water -> Glycerophosphoglycerol + proton + Hexadecanoate (n-C16:0) | cytosol | 3.1.1.5 | UY9_RS00250 | -
Lysophospholipase L2 (2-acylglycerophosphoglycerol, n-C16:1) | 2-Acyl-sn-glycero-3-phosphoglycerol (n-C16:1) + Water -> Glycerophosphoglycerol + proton + Hexadecenoate (n-C16:1) | cytosol | 3.1.1.5 | UY9_RS00250 | -
Lysophospholipase L2 (2-acylglycerophosphoglycerol, n-C18:0) | 2-Acyl-sn-glycero-3-phosphoglycerol (n-C18:0) + Water -> Glycerophosphoglycerol + proton + octadecanoate (n-C18:0) | cytosol | 3.1.1.5 | UY9_RS00250 | -
Lysophospholipase L2 (2-acylglycerophosphoglycerol, n-C18:1) | 2-Acyl-sn-glycero-3-phosphoglycerol (n-C18:1) + Water -> Glycerophosphoglycerol + proton + octadecenoate (n-C18:1) | cytosol | 3.1.1.5 | UY9_RS00250 | -
CTP:N-methylethanolamine-phosphate cytidylyltransferase | N-methylethanolaminium phosphate(1-) + CTP + proton <-> CDP-N-methylethanolamine + Diphosphate | cytosol | - | WP_003328313.1 or UY9_RS16390 | -
Phosphoethanolamine Cytidyltransferase | CTP + O-phosphonatoethanaminium(1-) + proton -> CDP-ethanolamine(1-) + Diphosphate | cytosol | 2.7.7.14 | UY9_RS02095 | -
Alkyl Acylglycerol Phosphoethanolamine Transferase | 1-alkyl 2-acylglycerol + CDP-ethanolamine(1-) + proton -> 1-alkyl 2-acylglycerol 3-phosphoethanolamine + CMP + Water | cytosol | - | WP_003329057.1 or UY9_RS20060 | -